One subsystem of KBase model GCF_000009845.1, a genome-scale metabolic model of Onion yellows phytoplasma OY-M: 41 reactions and 6 genes.
The model file names no subsystems; reactions are grouped by the subsystem or pathway that their identifiers have in BiGG, VMH, KEGG or MetaCyc, so a group may be only a fragment of its pathway.

- L-Serine + CDP-1,2-ditetradecanoylglycerol -> CMP + 2 H+ + phosphatidylserine ditetradecanoyl in the cytosol. Phosphatidylserine syntase (n-C14:0) (EC 2.7.8.8), encoded by PAM_RS03690.
- 2 H+ + phosphatidylserine ditetradecanoyl <-> CO2 + phosphatidylethanolamine ditetradecanoyl in the cytosol. Phosphatidylserine decarboxylase (n-C14:0) (EC 4.1.1.65), encoded by PAM_RS03685.
- L-Serine + CDP-1,2-dihexadec-9-enoylglycerol -> CMP + 2 H+ + phosphatidylserine dihexadec-9-enoyl in the cytosol. Phosphatidylserine syntase (n-C16:1) (EC 2.7.8.8), encoded by PAM_RS03690.
- 2 H+ + phosphatidylserine dihexadec-9-enoyl <-> CO2 + phosphatidylethanolamine dihexadec-9enoyl in the cytosol. Phosphatidylserine decarboxylase (n-C16:1) (EC 4.1.1.65), encoded by PAM_RS03685.
- NADP + Glycerol-3-phosphate <-> NADPH + H+ + Glycerone-phosphate in the cytosol. sn-Glycerol-3-phosphate:NADP+ 2-oxidoreductase (EC 1.1.1.94), encoded by PAM_RS01435. KEGG R00844.
- NAD + Glycerol-3-phosphate <-> NADH + H+ + Glycerone-phosphate in the cytosol. sn-Glycerol-3-phosphate:NAD+ 2-oxidoreductase (EC 1.1.1.8, 1.1.1.94), encoded by PAM_RS01435. KEGG R00842.
- H+ + Glycerol-3-phosphate + Octadecanoyl-ACP -> ACP + 1-octadecanoyl-sn-glycerol 3-phosphate in the cytosol. glycerol-3-phosphate acyltransferase (C18:0) (EC 2.3.1.15), encoded by PAM_RS03660.
- 2 H+ + Octadecanoyl-ACP + 1-octadecanoyl-sn-glycerol 3-phosphate <-> ACP + 1,2-dioctadecanoyl-sn-glycerol 3-phosphate in the cytosol. 1-octadecanoyl-sn-glycerol 3-phosphate O-acyltransferase (n-C18:0) (EC 2.3.1.51), encoded by PAM_RS01745.
- 1,2-dioctadecanoyl-sn-glycerol 3-phosphate + Phosphatidylglycerol dioctadecanoyl -> H2O + cardiolipin tetraoctadecanoyl in the cytosol. cardiolipin hydrolase (periplasm, n-C18:0), no gene assigned.
- Glycerol + cardiolipin tetraoctadecanoyl -> 2 Phosphatidylglycerol dioctadecanoyl in the cytosol. cardiolipin synthase (periplasmic, n-C18:0), no gene assigned.
- CMP + H+ + 1,2-dioctadecanoyl-sn-glycerol 3-phosphate -> H2O + CDP-1,2-dioctadecanoylglycerol in the cytosol. CDP-Diacylglycerol pyrophostatase (n-C18:0) (EC 3.6.1.26), no gene assigned.
- L-Serine + CDP-1,2-dioctadecanoylglycerol -> CMP + 2 H+ + phosphatidylserine dioctadecanoyl in the cytosol. Phosphatidylserine syntase (n-C18:0) (EC 2.7.8.8), encoded by PAM_RS03690.
- 2 H+ + phosphatidylserine dioctadecanoyl <-> CO2 + phosphatidylethanolamine dioctadecanoyl in the cytosol. Phosphatidylserine decarboxylase (n-C18:0) (EC 4.1.1.65), encoded by PAM_RS03685.
- Glycerol-3-phosphate + CDP-1,2-dioctadecanoylglycerol <-> CMP + Phosphatidylglycerophosphate dioctadecanoyl in the cytosol. Phosphatidylglycerol synthase (n-C18:0) (EC 2.7.8.5), encoded by PAM_RS04325.
- Glycerol-3-phosphate + CDP-1,2-dihexadecanoylglycerol <-> CMP + Phosphatidylglycerophosphate dihexadecanoyl in the cytosol. Phosphatidylglycerol synthase (n-C16:0) (EC 2.7.8.5), encoded by PAM_RS04325.
- Glycerol-3-phosphate + CDP-1,2-dioctadec-11-enoylglycerol <-> CMP + Phosphatidylglycerophosphate dioctadec-11-enoyl in the cytosol. Phosphatidylglycerol synthase (n-C18:1) (EC 2.7.8.5), encoded by PAM_RS04325.
- Glycerol-3-phosphate + Dodecanoyl-ACP -> ACP + 1-dodecanoyl-sn-glycerol 3-phosphate in the cytosol. glycerol-3-phosphate acyltransferase (C12:0) (EC 2.3.1.15), encoded by PAM_RS03660.
- H+ + Dodecanoyl-ACP + 1-dodecanoyl-sn-glycerol 3-phosphate -> ACP + 1,2-didodecanoyl-sn-glycerol 3-phosphate in the cytosol. 1-tetradecanoyl-sn-glycerol 3-phosphate O-acyltransferase (n-C12:0) (EC 2.3.1.51), encoded by PAM_RS01745.
- L-Serine + CDP-1,2-didodecanoylglycerol -> CMP + 2 H+ + phosphatidylserine didodecanoyl in the cytosol. Phosphatidylserine syntase (n-C12:0) (EC 2.7.8.8), encoded by PAM_RS03690.
- 2 H+ + phosphatidylserine didodecanoyl <-> CO2 + phosphatidylethanolamine didodecanoyl in the cytosol. Phosphatidylserine decarboxylase (n-C12:0) (EC 4.1.1.65), encoded by PAM_RS03685.
- Glycerol-3-phosphate + Myristoyl-ACP -> ACP + 1-tetradecanoyl-sn-glycerol 3-phosphate in the cytosol. glycerol-3-phosphate acyltransferase (C14:0) (EC 2.3.1.15), encoded by PAM_RS03660.
- H+ + Myristoyl-ACP + 1-tetradecanoyl-sn-glycerol 3-phosphate -> ACP + 1,2-ditetradecanoyl-sn-glycerol 3-phosphate in the cytosol. 1-tetradecanoyl-sn-glycerol 3-phosphate O-acyltransferase (n-C14:0) (EC 2.3.1.51), encoded by PAM_RS01745.
- 2 H+ + Glycerol-3-phosphate + Octadecenoyl-ACP -> ACP + 1-octadec-11-enoyl-sn-glycerol 3-phosphate in the cytosol. glycerol-3-phosphate acyltransferase (C18:1) (EC 2.3.1.15), encoded by PAM_RS03660.
- H+ + Octadecenoyl-ACP + 1-octadec-11-enoyl-sn-glycerol 3-phosphate -> ACP + 1,2-dioctadec-11-enoyl-sn-glycerol 3-phosphate in the cytosol. 1-octadec-7-enoyl-sn-glycerol 3-phosphate O-acyltransferase (n-C18:1) (EC 2.3.1.51), encoded by PAM_RS01745.
- Glycerol-3-phosphate + CDP-1,2-ditetradec-7-enoylglycerol <-> CMP + Phosphatidylglycerophosphate ditetradec-7-enoyl in the cytosol. Phosphatidylglycerol synthase (n-C14:1) (EC 2.7.8.5), encoded by PAM_RS04325.
- L-Serine + CDP-1,2-dioctadec-11-enoylglycerol -> CMP + 2 H+ + phosphatidylserine dioctadec-11-enoyl in the cytosol. Phosphatidylserine syntase (n-C18:1) (EC 2.7.8.8), encoded by PAM_RS03690.
- 2 H+ + phosphatidylserine dioctadec-11-enoyl <-> CO2 + phosphatidylethanolamine dioctadec-11-enoyl in the cytosol. Phosphatidylserine decarboxylase (n-C18:1) (EC 4.1.1.65), encoded by PAM_RS03685.
- 2 H+ + Glycerol-3-phosphate + Tetradecenoyl-ACP -> ACP + 1-tetradec-7-enoyl-sn-glycerol 3-phosphate in the cytosol. glycerol-3-phosphate acyltransferase (C14:1) (EC 2.3.1.15), encoded by PAM_RS03660.
- H+ + Tetradecenoyl-ACP + 1-tetradec-7-enoyl-sn-glycerol 3-phosphate -> ACP + 1,2-ditetradec-7-enoyl-sn-glycerol 3-phosphate in the cytosol. 1-tetradec-7-enoyl-sn-glycerol 3-phosphate O-acyltransferase (n-C14:1) (EC 2.3.1.51), encoded by PAM_RS01745.
- Glycerol-3-phosphate + CDP-1,2-ditetradecanoylglycerol <-> CMP + Phosphatidylglycerophosphate ditetradecanoyl in the cytosol. Phosphatidylglycerol synthase (n-C14:0) (EC 2.7.8.5), encoded by PAM_RS04325.
- 2 H+ + Glycerol-3-phosphate + Hexadecenoyl-ACP -> ACP + 1-hexadec-9-enoyl-sn-glycerol 3-phosphate in the cytosol. glycerol-3-phosphate acyltransferase (C16:1) (EC 2.3.1.15), encoded by PAM_RS03660.
- H+ + Hexadecenoyl-ACP + 1-hexadec-9-enoyl-sn-glycerol 3-phosphate -> ACP + 1,2-dihexadec-9-enoyl-sn-glycerol 3-phosphate in the cytosol. 1-hexadec-7-enoyl-sn-glycerol 3-phosphate O-acyltransferase (n-C16:1) (EC 2.3.1.51), encoded by PAM_RS01745.
- 2 H+ + Glycerol-3-phosphate + Palmitoyl-ACP -> ACP + 1-hexadecanoyl-sn-glycerol 3-phosphate in the cytosol. glycerol-3-phosphate acyltransferase (C16:0) (EC 2.3.1.15), encoded by PAM_RS03660.
- H+ + Palmitoyl-ACP + 1-hexadecanoyl-sn-glycerol 3-phosphate -> ACP + 1,2-dihexadecanoyl-sn-glycerol 3-phosphate in the cytosol. 1-hexadecanoyl-sn-glycerol 3-phosphate O-acyltransferase (n-C16:0) (EC 2.3.1.51), encoded by PAM_RS01745.
- L-Serine + CDP-1,2-ditetradec-7-enoylglycerol -> CMP + 2 H+ + phosphatidylserine ditetradec-7-enoyl in the cytosol. Phosphatidylserine syntase (n-C14:1) (EC 2.7.8.8), encoded by PAM_RS03690.
- 2 H+ + phosphatidylserine ditetradec-7-enoyl <-> CO2 + phosphatidylethanolamine ditetradec-7-enoyl in the cytosol. Phosphatidylserine decarboxylase (n-C14:1) (EC 4.1.1.65), encoded by PAM_RS03685.
- Glycerol-3-phosphate + CDP-1,2-didodecanoylglycerol <-> CMP + Phosphatidylglycerophosphate didodecanoyl in the cytosol. Phosphatidylglycerol synthase (n-C12:0) (EC 2.7.8.5), encoded by PAM_RS04325.
- L-Serine + CDP-1,2-dihexadecanoylglycerol -> CMP + 2 H+ + phosphatidylserine dihexadecanoyl in the cytosol. Phosphatidylserine syntase (n-C16:0) (EC 2.7.8.8), encoded by PAM_RS03690.
- 2 H+ + phosphatidylserine dihexadecanoyl <-> CO2 + phosphatidylethanolamine dihexadecanoyl in the cytosol. Phosphatidylserine decarboxylase (n-C16:0) (EC 4.1.1.65), encoded by PAM_RS03685.
- Glycerol-3-phosphate + CDP-1,2-dihexadec-9-enoylglycerol <-> CMP + Phosphatidylglycerophosphate dihexadec-9-enoyl in the cytosol. Phosphatidylglycerol synthase (n-C16:1) (EC 2.7.8.5), encoded by PAM_RS04325.
- O2 + Glycerol-3-phosphate -> H2O2 + Glycerone-phosphate in the cytosol. sn-Glycerol-3-phosphate:oxygen 2-oxidoreductase (EC 1.1.3.21), no gene assigned. KEGG R00846.

Subsystem: Glycerophospholipid metabolism